A KEGG organism pathway
Organism: Actinobacillus pleuropneumoniae L20 (serotype 5b) (Prokaryotes > Bacteria > other Gammaproteobacteria > Actinobacillus) (part 4 of 6)
Derived from the reference map by orthology, which does not show that the pathway is active here.

Reaction sequence 54 (genes listed for only part of it)
3. From the substrate of step 1: AMP <=> Adenosine. AMP + H2O <=> Adenosine + Orthophosphate (R00183, EC 3.1.3.5). Catalysed by 5'/3'-nucleotidase: surE; 5'-nucleotidase / UDP-sugar diphosphatase: ushA.
4. Adenosine <=> Inosine. Adenosine + H2O <=> Inosine + Ammonia (R01560, EC 3.5.4.4). Catalysed by purine-nucleoside/S-methyl-5'-thioadenosine phosphorylase / adenosine deaminase: APL_0431.
5. Inosine <=> Hypoxanthine. Inosine + Orthophosphate <=> Hypoxanthine + alpha-D-Ribose 1-phosphate (R01863, EC 2.4.2.1). Catalysed by purine-nucleoside phosphorylase: deoD (APL_1014); purine-nucleoside/S-methyl-5'-thioadenosine phosphorylase / adenosine deaminase: APL_0431.
6. Hypoxanthine <=> Xanthine. Reaction R01768 or R01769. No gene is listed for this step.
7. Xanthine <=> Urate. Reaction R02103 or R02107. No gene is listed for this step.

Reaction sequence 55
1. Chorismate <=> Prephenate (R01715, EC 5.4.99.5). Catalysed by chorismate mutase / prephenate dehydratase: pheA (APL_1033); chorismate mutase / prephenate dehydrogenase: tyrA (APL_0184).
2. Prephenate <=> Phenylpyruvate. Prephenate <=> Phenylpyruvate + H2O + CO2 (R01373, EC 4.2.1.51). Catalysed by chorismate mutase / prephenate dehydratase: pheA.
3. Phenylpyruvate <=> L-Phenylalanine. L-Phenylalanine + 2-Oxoglutarate <=> Phenylpyruvate + L-Glutamate (R00694, EC 2.6.1.1, 2.6.1.9). Catalysed by aspartate aminotransferase: aspC (APL_0662); histidinol-phosphate aminotransferase: hisC.

Reaction sequence 56
1. Chorismate <=> Prephenate. Reaction R01715 (pheA, tyrA), as in step 1 of reaction sequence 55.
2. Prephenate <=> 3-(4-Hydroxyphenyl)pyruvate. Prephenate + NAD+ <=> 3-(4-Hydroxyphenyl)pyruvate + CO2 + NADH + H+ (R01728, EC 1.3.1.12). Catalysed by chorismate mutase / prephenate dehydrogenase: tyrA.
3. 3-(4-Hydroxyphenyl)pyruvate <=> L-Tyrosine. L-Tyrosine + 2-Oxoglutarate <=> 3-(4-Hydroxyphenyl)pyruvate + L-Glutamate (R00734, EC 2.6.1.1, 2.6.1.9). Catalysed by aspartate aminotransferase: aspC; histidinol-phosphate aminotransferase: hisC.

Reaction sequence 57 (genes listed for only part of it)
1. L-Glutamine <=> Carbamoyl phosphate. Reaction R00575. No gene is listed for this step.
2. Carbamoyl phosphate <=> N-Carbamoyl-L-aspartate. Reaction R01397. No gene is listed for this step.
3. N-Carbamoyl-L-aspartate <=> (S)-Dihydroorotate. Reaction R01993. No gene is listed for this step.
4. (S)-Dihydroorotate <=> Orotate. (S)-Dihydroorotate + Quinone <=> Orotate + Hydroquinone (R01868, EC 1.3.5.2). Catalysed by dihydroorotate dehydrogenase: pyrD (APL_0774).
5. Orotate + 5-Phospho-alpha-D-ribose 1-diphosphate <=> Orotidine 5'-phosphate. Orotidine 5'-phosphate + Diphosphate <=> Orotate + 5-Phospho-alpha-D-ribose 1-diphosphate (R01870, EC 2.4.2.10). Catalysed by orotate phosphoribosyltransferase: pryE (APL_0318).
6. Orotidine 5'-phosphate <=> UMP. Orotidine 5'-phosphate <=> UMP + CO2 (R00965, EC 4.1.1.23). Catalysed by orotidine-5'-phosphate decarboxylase: pyrF (APL_0736).

Reaction sequence 58 (genes listed for only part of it)
1. Pyruvate <=> (R)-2-Methylmalate. Reaction R07399. No gene is listed for this step.
2. (R)-2-Methylmalate <=> 2-Methylmaleate. (R)-2-Methylmalate <=> 2-Methylmaleate + H2O (R03896, EC 4.2.1.35). Catalysed by 3-isopropylmalate/(R)-2-methylmalate dehydratase large subunit: leuC; 3-isopropylmalate/(R)-2-methylmalate dehydratase small subunit: leuD.
3. 2-Methylmaleate <=> D-erythro-3-Methylmalate. 2-Methylmaleate + H2O <=> D-erythro-3-Methylmalate (R03898, EC 4.2.1.35). Catalysed by 3-isopropylmalate/(R)-2-methylmalate dehydratase large subunit: leuC; 3-isopropylmalate/(R)-2-methylmalate dehydratase small subunit: leuD.
4. D-erythro-3-Methylmalate <=> 2-Oxobutanoate. 2-Oxobutanoate + CO2 + NADH + H+ <=> D-erythro-3-Methylmalate + NAD+ (R00994, EC 1.1.1.85). Catalysed by 3-isopropylmalate dehydrogenase: leuB.

Reaction sequence 59 (genes listed for only part of it)
1. L-Methionine <=> S-Adenosyl-L-methionine. Orthophosphate + Diphosphate + S-Adenosyl-L-methionine <=> ATP + L-Methionine + H2O (R00177, EC 2.5.1.6). Catalysed by S-adenosylmethionine synthetase: metK (APL_1080).
2. S-Adenosyl-L-methionine <=> S-Adenosyl-L-homocysteine. Reaction R10404. No gene is listed for this step.
3. S-Adenosyl-L-homocysteine <=> S-Ribosyl-L-homocysteine. S-Adenosyl-L-homocysteine + H2O <=> S-Ribosyl-L-homocysteine + Adenine (R00194, EC 3.2.2.9). Catalysed by adenosylhomocysteine nucleosidase: mtn (APL_1637).
4. S-Ribosyl-L-homocysteine <=> L-Homocysteine. S-Ribosyl-L-homocysteine <=> (S)-4,5-Dihydroxypentane-2,3-dione + L-Homocysteine (R01291, EC 4.4.1.21). Catalysed by S-ribosylhomocysteine lyase: luxS (APL_1216).
5. L-Homocysteine <=> L-Cystathionine. Reaction R10305. No gene is listed for this step.
6. L-Cystathionine <=> L-Cysteine. Reaction R01001. No gene is listed for this step.

Reaction sequence 60 (genes listed for only part of it)
1. 5-(2-Hydroxyethyl)-4-methylthiazole <=> 4-Methyl-5-(2-phosphooxyethyl)thiazole. Reaction R04448. No gene is listed for this step.
2. New starting compound: 4-Amino-5-hydroxymethyl-2-methylpyrimidine <=> 4-Amino-2-methyl-5-(phosphooxymethyl)pyrimidine. ATP + 4-Amino-5-hydroxymethyl-2-methylpyrimidine <=> ADP + 4-Amino-2-methyl-5-(phosphooxymethyl)pyrimidine (R03471, EC 2.7.1.49). Catalysed by hydroxymethylpyrimidine/phosphomethylpyrimidine kinase: thiD.
3. 4-Amino-2-methyl-5-(phosphooxymethyl)pyrimidine <=> 4-Amino-5-hydroxymethyl-2-methylpyrimidine diphosphate. Reaction R04509 (thiD), as in step 7 of reaction sequence 50.
4. 4-Amino-5-hydroxymethyl-2-methylpyrimidine diphosphate + 4-Methyl-5-(2-phosphooxyethyl)thiazole <=> Thiamin monophosphate. 4-Amino-5-hydroxymethyl-2-methylpyrimidine diphosphate + 4-Methyl-5-(2-phosphooxyethyl)thiazole <=> Diphosphate + Thiamin monophosphate (R03223, EC 2.5.1.3). Catalysed by thiamine-phosphate pyrophosphorylase: thiE.

Reaction sequence 61 (genes listed for only part of it)
1. Decaprenol phosphate + UDP-N-acetyl-D-glucosamine <=> GlcNAc-pyrophosphoryldecaprenol. UDP-N-acetyl-D-glucosamine + Decaprenol phosphate <=> UMP + GlcNAc-pyrophosphoryldecaprenol (R12075, EC 2.7.8.35). Catalysed by UDP-GlcNAc:undecaprenyl-phosphate/decaprenyl-phosphate GlcNAc-1-phosphate transferase: wecA (APL_1554).
2. GlcNAc-pyrophosphoryldecaprenol + dTDP-L-rhamnose <=> Rhamnosyl-N-acetyl-glucosaminyl-decaprenyl diphosphate. Reaction R12077. No gene is listed for this step.
3. Rhamnosyl-N-acetyl-glucosaminyl-decaprenyl diphosphate + UDP-alpha-D-galactofuranose <=> Glycolipid 3. UDP-alpha-D-galactofuranose + Rhamnosyl-N-acetyl-glucosaminyl-decaprenyl diphosphate <=> UDP + Glycolipid 3 (R12078, EC 2.4.1.287). Catalysed by rhamnopyranosyl-N-acetylglucosaminyl-diphospho-decaprenol beta-1,3/1,4-galactofuranosyltransferase: APL_1469.
4. Glycolipid 3 <=> Glycolipid 4. UDP-alpha-D-galactofuranose + Glycolipid 3 <=> UDP + Glycolipid 4 (R12079, EC 2.4.1.287). Catalysed by rhamnopyranosyl-N-acetylglucosaminyl-diphospho-decaprenol beta-1,3/1,4-galactofuranosyltransferase: APL_1469.
5. Glycolipid 4 <=> Glycolipid 5. Reaction R12080. No gene is listed for this step.

Reaction sequence 62 (genes listed for only part of it)
1. D-Glucose 1-phosphate <=> dTDP-glucose. Reaction R02328. No gene is listed for this step.
2. dTDP-glucose <=> dTDP-4-oxo-6-deoxy-D-glucose. dTDP-glucose <=> dTDP-4-oxo-6-deoxy-D-glucose + H2O (R06513, EC 4.2.1.46). Catalysed by dTDP-glucose 4,6-dehydratase: rfbB1 (APL_1472).
3. dTDP-4-oxo-6-deoxy-D-glucose <=> dTDP-4-amino-4,6-dideoxy-D-galactose. dTDP-4-amino-4,6-dideoxy-D-galactose + 2-Oxoglutarate <=> dTDP-4-oxo-6-deoxy-D-glucose + L-Glutamate (R04438, EC 2.6.1.59). Catalysed by dTDP-4-amino-4,6-dideoxygalactose transaminase: wecE (APL_1549).
4. dTDP-4-amino-4,6-dideoxy-D-galactose <=> dTDP-4-acetamido-4,6-dideoxy-alpha-D-galactose. Acetyl-CoA + dTDP-4-amino-4,6-dideoxy-D-galactose <=> CoA + dTDP-4-acetamido-4,6-dideoxy-alpha-D-galactose (R10142, EC 2.3.1.210). Catalysed by dTDP-4-amino-4,6-dideoxy-D-galactose acyltransferase: wecD (APL_1550).

Reaction sequence 63 (genes listed for only part of it)
1. Dimethylallyl diphosphate + Isopentenyl diphosphate <=> Geranyl diphosphate. Dimethylallyl diphosphate + Isopentenyl diphosphate <=> Diphosphate + Geranyl diphosphate (R01658, EC 2.5.1.1). Catalysed by farnesyl diphosphate synthase: ispA (APL_0807).
2. Geranyl diphosphate + Isopentenyl diphosphate <=> trans,trans-Farnesyl diphosphate. Geranyl diphosphate + Isopentenyl diphosphate <=> Diphosphate + trans,trans-Farnesyl diphosphate (R02003, EC 2.5.1.10). Catalysed by farnesyl diphosphate synthase: ispA.
3. trans,trans-Farnesyl diphosphate + Isopentenyl diphosphate <=> Geranylgeranyl diphosphate. Reaction R02061. No gene is listed for this step.

Reaction sequence 64 (genes listed for only part of it)
1. GMP <=> Guanosine. GMP + H2O <=> Guanosine + Orthophosphate (R01227, EC 3.1.3.5). Catalysed by 5'/3'-nucleotidase: surE; 5'-nucleotidase / UDP-sugar diphosphatase: ushA.
2. Guanosine <=> Guanine. Guanosine + Orthophosphate <=> Guanine + alpha-D-Ribose 1-phosphate (R02147, EC 2.4.2.1). Catalysed by purine-nucleoside phosphorylase: deoD; purine-nucleoside/S-methyl-5'-thioadenosine phosphorylase / adenosine deaminase: APL_0431.
3. Guanine <=> Xanthine. Reaction R01676. No gene is listed for this step.
4. Xanthine <=> Urate. Reaction R02103 or R02107. No gene is listed for this step.

Reaction sequence 65 (genes listed for only part of it)
1. Sedoheptulose 7-phosphate <=> D-glycero-alpha-D-manno-Heptose 7-phosphate (R09769, EC 5.3.1.28). Catalysed by D-sedoheptulose 7-phosphate isomerase: lpcA.
2. D-glycero-alpha-D-manno-Heptose 7-phosphate <=> D-glycero-alpha-D-manno-Heptose 1,7-bisphosphate. Reaction R09770. No gene is listed for this step.
3. D-glycero-alpha-D-manno-Heptose 1,7-bisphosphate <=> D-glycero-alpha-D-manno-Heptose 1-phosphate. D-glycero-alpha-D-manno-Heptose 1,7-bisphosphate + H2O <=> D-glycero-alpha-D-manno-Heptose 1-phosphate + Orthophosphate (R09771, EC 3.1.3.83). Catalysed by D-glycero-D-manno-heptose 1,7-bisphosphate phosphatase: gmhB.
4. D-glycero-alpha-D-manno-Heptose 1-phosphate <=> GDP-D-glycero-alpha-D-manno-heptose. Reaction R09772. No gene is listed for this step.

Reaction sequence 66 (genes listed for only part of it)
1. D-Fructose 6-phosphate <=> D-Mannose 6-phosphate. D-Mannose 6-phosphate <=> D-Fructose 6-phosphate (R00772, EC 5.3.1.8). Catalysed by mannose-6-phosphate isomerase: manA (APL_1395).
2. D-Mannose 6-phosphate <=> D-Mannose 1-phosphate (R01818, EC 5.4.2.8). Catalysed by phosphomannomutase: pgm (APL_0591), manB (APL_0652).
3. D-Mannose 1-phosphate <=> GDP-mannose. Reaction R00885. No gene is listed for this step.

Further reactions
* 3-Oxopropanoate <=> 3-Hydroxypropanoate. 3-Hydroxypropanoate + NADP+ <=> 3-Oxopropanoate + NADPH + H+ (R09289, EC 1.1.1.-). Catalysed by 3-hydroxy acid dehydrogenase / malonic semialdehyde reductase: APL_0468.
* 3-Hydroxypropionyl-CoA <=> Propenoyl-CoA. 3-Hydroxypropionyl-CoA <=> Propenoyl-CoA + H2O (R03045, EC 4.2.1.17). Catalysed by 3-hydroxyacyl-CoA dehydrogenase / enoyl-CoA hydratase / 3-hydroxybutyryl-CoA epimerase: fadJ.
* Acetaldehyde <=> Acetyl-CoA. Acetaldehyde + CoA + NAD+ <=> Acetyl-CoA + NADH + H+ (R00228, EC 1.2.1.10). Catalysed by acetaldehyde dehydrogenase / alcohol dehydrogenase: adh2 (APL_1011).
* 3-Oxo-OPC8-CoA <=> OPC6-CoA. OPC6-CoA + Acetyl-CoA <=> CoA + 3-Oxo-OPC8-CoA (R07891, EC 2.3.1.16). Catalysed by acetyl-CoA acyltransferase: fadI.
* 3-Oxo-OPC6-CoA <=> OPC4-CoA. OPC4-CoA + Acetyl-CoA <=> CoA + 3-Oxo-OPC6-CoA (R07895, EC 2.3.1.16). Catalysed by acetyl-CoA acyltransferase: fadI.
* 3-Oxo-OPC4-CoA <=> (+)-7-Isojasmonic acid CoA. (+)-7-Isojasmonic acid CoA + Acetyl-CoA <=> CoA + 3-Oxo-OPC4-CoA (R07899, EC 2.3.1.16). Catalysed by acetyl-CoA acyltransferase: fadI.
* 2-Oxoglutarate <=> L-Glutamate. L-Glutamate + NADP+ + H2O <=> 2-Oxoglutarate + Ammonia + NADPH + H+ (R00248, EC 1.4.1.4). Catalysed by glutamate dehydrogenase (NADP+): gdhA (APL_0427).
* D-Erythrose 4-phosphate + Glycerone phosphate <=> Sedoheptulose 1,7-bisphosphate. Sedoheptulose 1,7-bisphosphate <=> Glycerone phosphate + D-Erythrose 4-phosphate (R01829, EC 4.1.2.13). Catalysed by fructose-bisphosphate aldolase, class II: fba.
* 5'-Methylthioadenosine <=> 5-Methylthio-D-ribose. 5'-Methylthioadenosine + H2O <=> Adenine + 5-Methylthio-D-ribose (R01401, EC 3.2.2.9). Catalysed by adenosylhomocysteine nucleosidase: mtn.
* 5'-Methylthioadenosine <=> S-Methyl-5-thio-D-ribose 1-phosphate. 5'-Methylthioadenosine + Orthophosphate <=> Adenine + S-Methyl-5-thio-D-ribose 1-phosphate (R01402, EC 2.4.2.28). Catalysed by purine-nucleoside/S-methyl-5'-thioadenosine phosphorylase / adenosine deaminase: APL_0431.
* Uroporphyrinogen III <=> Precorrin 2. 2 S-Adenosyl-L-methionine + Uroporphyrinogen III <=> 2 S-Adenosyl-L-homocysteine + Precorrin 2 (R03194, EC 2.1.1.107). Catalysed by uroporphyrin-III C-methyltransferase: hemX (APL_1008).
* trans-Anhydromevalonate 5-phosphate <=> Isopentenyl phosphate. trans-Anhydromevalonate 5-phosphate <=> Isopentenyl phosphate + CO2 (R12895, EC 4.1.1.126). Catalysed by flavin prenyltransferase: ubiX.
* (R)-2-Hydroxyglutarate <=> 2-Oxoglutarate (R13036, EC 1.1.-.-). Catalysed by (R)-2-hydroxyglutarate dehydrogenase: APL_1422.
* 2-Phosphoglycolate <=> Glycolate. 2-Phosphoglycolate + H2O <=> Glycolate + Orthophosphate (R01334, EC 3.1.3.18). Catalysed by phosphoglycolate phosphatase: gph (APL_1893).
* Glycine <=> Ammonia. Glycine + Tetrahydrofolate + NAD+ <=> 5,10-Methylenetetrahydrofolate + Ammonia + CO2 + NADH + H+ (R01221, EC 1.4.1.27). Catalysed by dihydrolipoyl dehydrogenase: lpdA.
* Uridine <=> alpha-D-Ribose 1-phosphate. Uridine + Orthophosphate <=> Uracil + alpha-D-Ribose 1-phosphate (R01876, EC 2.4.2.3). Catalysed by uridine phosphorylase: udp (APL_1839).
* D-Ribulose 1-phosphate <=> Glycerone phosphate. D-Ribulose 1-phosphate <=> Glycerone phosphate + Glycolaldehyde (R12696, EC 4.1.2.17). Catalysed by L-fuculose-phosphate aldolase: fucA (APL_1687).
* D-Xylulose <=> D-Xylulose 5-phosphate. ATP + D-Xylulose <=> ADP + D-Xylulose 5-phosphate (R01639, EC 2.7.1.17). Catalysed by xylulokinase: xylB (APL_1907).
* 5-Carboxy-2-pentenoyl-CoA <=> (3S)-3-Hydroxyadipyl-CoA. 5-Carboxy-2-pentenoyl-CoA + H2O <=> (3S)-3-Hydroxyadipyl-CoA (R06942, EC 4.2.1.17). Catalysed by 3-hydroxyacyl-CoA dehydrogenase / enoyl-CoA hydratase / 3-hydroxybutyryl-CoA epimerase: fadJ.
* (3S)-3-Hydroxyadipyl-CoA <=> 3-Oxoadipyl-CoA. (3S)-3-Hydroxyadipyl-CoA + NAD+ <=> 3-Oxoadipyl-CoA + NADH + H+ (R06941, EC 1.1.1.35). Catalysed by 3-hydroxyacyl-CoA dehydrogenase / enoyl-CoA hydratase / 3-hydroxybutyryl-CoA epimerase: fadJ.
* 3-Oxoadipyl-CoA <=> Succinyl-CoA. Succinyl-CoA + Acetyl-CoA <=> CoA + 3-Oxoadipyl-CoA (R00829, EC 2.3.1.16). Catalysed by acetyl-CoA acyltransferase: fadI.
* Coproporphyrin III <=> Fe-coproporphyrin III. Fe-coproporphyrin III + 2 H+ <=> Coproporphyrin III + Fe2+ (R11329, EC 4.99.1.9). Catalysed by protoporphyrin/coproporphyrin ferrochelatase: hemH.
* Nicotinate D-ribonucleotide <=> Deamino-NAD+. ATP + Nicotinate D-ribonucleotide <=> Diphosphate + Deamino-NAD+ (R03005, EC 2.7.7.1). Catalysed by HTH-type transcriptional regulator, transcriptional repressor of NAD biosynthesis genes: nadR (APL_0046).
* L-Leucine <=> 4-Methyl-2-oxopentanoate. L-Leucine + 2-Oxoglutarate <=> 4-Methyl-2-oxopentanoate + L-Glutamate (R01090, EC 2.6.1.42). Catalysed by branched-chain amino acid aminotransferase: ilvE.
* Oxaloacetate <=> L-Aspartate. L-Aspartate + 2-Oxoglutarate <=> Oxaloacetate + L-Glutamate (R00355, EC 2.6.1.1). Catalysed by aspartate aminotransferase: aspC.
* Pyruvate <=> L-Alanine. L-Alanine + 2-Oxoglutarate <=> Pyruvate + L-Glutamate (R00258, EC 2.6.1.2). Catalysed by alanine-synthesizing transaminase: APL_1043.
* N-Acetyl-L-citrulline <=> L-Citrulline. N-Acetyl-L-citrulline + H2O <=> Acetate + L-Citrulline (R09107, EC 3.5.1.16). Catalysed by acetylornithine deacetylase: argE.
* Anthraniloyl-CoA <=> 2-Methylquinolin-4-ol. Anthraniloyl-CoA + 2 Malonyl-CoA <=> 2-Methylquinolin-4-ol + 3 CO2 + 3 CoA (R12049, EC 2.3.1.-). Catalysed by acyl carrier protein: acpP (APL_1819).
* Indoleglycerol phosphate <=> Indole. Indoleglycerol phosphate <=> Indole + D-Glyceraldehyde 3-phosphate (R02340, EC 4.2.1.20). Catalysed by tryptophan synthase alpha chain: trpA; tryptophan synthase beta chain: trpB.
* L-Gulonate <=> L-Gulono-1,4-lactone. L-Gulono-1,4-lactone + H2O <=> L-Gulonate (R02933, EC 3.1.1.17). Catalysed by gluconolactonase: APL_1565.
* 5,10-Methylenetetrahydrofolate <=> 5-Methyltetrahydrofolate. 5-Methyltetrahydrofolate + NAD+ <=> 5,10-Methylenetetrahydrofolate + NADH + H+ (R07168, EC 1.5.1.54). Catalysed by methylenetetrahydrofolate reductase (NADH): metF (APL_0854).
* 2-Oxo-3-hydroxy-4-phosphobutanoate <=> O-Phospho-4-hydroxy-L-threonine. O-Phospho-4-hydroxy-L-threonine + 2-Oxoglutarate <=> 2-Oxo-3-hydroxy-4-phosphobutanoate + L-Glutamate (R05085, EC 2.6.1.52). Catalysed by phosphoserine aminotransferase: serC.
* Pyridoxine phosphate <=> Pyridoxal phosphate. Pyridoxine phosphate + Oxygen <=> Hydrogen peroxide + Pyridoxal phosphate (R00278, EC 1.4.3.5). Catalysed by pyridoxamine 5'-phosphate oxidase: pdxH (APL_2009).
* Thiamin monophosphate <=> Thiamine. Thiamin monophosphate + H2O <=> Thiamine + Orthophosphate (R02135, EC 3.1.3.100). Catalysed by ribosome biogenesis GTPase / thiamine phosphate phosphatase: engC (APL_0130).
* 2-trans,6-trans-Farnesal <=> Farnesoic acid. 2-trans,6-trans-Farnesal + NAD+ + H2O <=> Farnesoic acid + NADH + H+ (R08146, EC 1.2.1.3). Catalysed by aldehyde dehydrogenase (NAD+): aldA (APL_2011).
* 5-Hydroxyisourate <=> 5-Hydroxy-2-oxo-4-ureido-2,5-dihydro-1H-imidazole-5-carboxylate. 5-Hydroxyisourate + H2O <=> 5-Hydroxy-2-oxo-4-ureido-2,5-dihydro-1H-imidazole-5-carboxylate (R06601, EC 3.5.2.17). Catalysed by 5-hydroxyisourate hydrolase: APL_0818.
* L-Threonine <=> 2-Oxobutanoate. L-Threonine <=> 2-Oxobutanoate + Ammonia (R00996, EC 4.3.1.19). Catalysed by threonine dehydratase: ilvA (APL_1455).
* (Gal)1 (GlcNAc)2 (S)1 <=> (Gal)1 (GlcNAc)1 (S)1. G13074 + H2O <=> G01391 + N-Acetyl-D-glucosamine (R07809, EC 3.2.1.52). Catalysed by hexosaminidase: APL_1096.
* (Gal)1 (GlcNAc)2 (S)2 <=> (Gal)1 (GlcNAc)1 (S)1. G13073 + H2O <=> G01391 + N-Acetyl-D-glucosamine 6-sulfate (R07810, EC 3.2.1.52). Catalysed by hexosaminidase: APL_1096.
* 7,8-Dihydroneopterin 3'-triphosphate <=> 6-Pyruvoyltetrahydropterin. 7,8-Dihydroneopterin 3'-triphosphate <=> 6-Pyruvoyltetrahydropterin + Triphosphate (R04286, EC 4.2.3.12). Catalysed by 6-pyruvoyltetrahydropterin/6-carboxytetrahydropterin synthase: APL_1098.
* N-Acetyl-D-mannosamine <=> N-Acetyl-D-mannosamine 6-phosphate. ATP + N-Acetyl-D-mannosamine <=> ADP + N-Acetyl-D-mannosamine 6-phosphate (R02705, EC 2.7.1.60). Catalysed by N-acylmannosamine kinase: nanK (APL_1753).
* Ammonia <=> L-Glutamine. ATP + L-Glutamate + Ammonia <=> ADP + Orthophosphate + L-Glutamine (R00253, EC 6.3.1.2). Catalysed by glutamine synthetase: glnA (APL_1941).
* (2R)-3-Sulfolactate <=> 3-Sulfopyruvate. (2R)-3-Sulfolactate + NAD+ <=> 3-Sulfopyruvate + NADH + H+ (R07136, EC 1.1.1.37). Catalysed by malate dehydrogenase: mdh.
* L-Aspartate 4-semialdehyde <=> L-2,4-Diaminobutanoate. L-Glutamate + L-Aspartate 4-semialdehyde <=> 2-Oxoglutarate + L-2,4-Diaminobutanoate (R06977, EC 2.6.1.76). Catalysed by diaminobutyrate-2-oxoglutarate transaminase: argD (APL_1974).
* O-Phospho-L-homoserine <=> L-Threonine. O-Phospho-L-homoserine + H2O <=> L-Threonine + Orthophosphate (R01466, EC 4.2.3.1). Catalysed by threonine synthase: thrCA (APL_0269), thrC (APL_1499).
* Reduced FMN <=> FMN. Reduced FMN + NAD+ <=> FMN + NADH + H+ (R05705, EC 1.5.1.36). Catalysed by flavin reductase (NADH): hpaC (APL_1349).
* L-Serine <=> Pyruvate. L-Serine <=> Pyruvate + Ammonia (R00220, EC 4.3.1.17, 4.3.1.19). Catalysed by L-serine dehydratase: sdaA (APL_0857); threonine dehydratase: ilvA.
* 3-Aminopropanal <=> beta-Alanine. 3-Aminopropanal + NAD+ + H2O <=> beta-Alanine + NADH + H+ (R00904, EC 1.2.1.3). Catalysed by aldehyde dehydrogenase (NAD+): aldA.
* 8-Amino-7-(carboxyamino)nonanoate <=> Dethiobiotin. 8-Amino-7-(carboxyamino)nonanoate + ATP <=> Dethiobiotin + ADP + Orthophosphate (R12934, EC 6.3.3.3). Catalysed by dethiobiotin synthetase: bioD1, bioD2.
* L-Glutamate + L-Cysteine <=> gamma-L-Glutamyl-L-cysteine. ATP + L-Glutamate + L-Cysteine <=> ADP + Orthophosphate + gamma-L-Glutamyl-L-cysteine (R00894, EC 6.3.2.2). Catalysed by glutamate---cysteine ligase / glutathione synthase: gshA (APL_1408).
* S-Adenosyl-L-methionine <=> S-Adenosyl-L-homocysteine. S-Adenosyl-L-methionine + DNA cytosine <=> S-Adenosyl-L-homocysteine + 5-Methylcytosine in DNA (R04858, EC 2.1.1.37). Catalysed by DNA (cytosine-5)-methyltransferase 1: APL_1202.
* 1D-myo-Inositol 3-phosphate <=> myo-Inositol. 1D-myo-Inositol 3-phosphate + H2O <=> myo-Inositol + Orthophosphate (R01187, EC 3.1.3.25). Catalysed by myo-inositol-1(or 4)-monophosphatase: suhB (APL_0206).
* N4-Acetylaminobutanal <=> 4-Acetamidobutanoate. N4-Acetylaminobutanal + NAD+ + H2O <=> 4-Acetamidobutanoate + NADH + H+ (R05050, EC 1.2.1.3). Catalysed by aldehyde dehydrogenase (NAD+): aldA.
* (S)-Malate <=> Pyruvate + CO2. (S)-Malate + NADP+ <=> Pyruvate + CO2 + NADPH + H+ (R00216, EC 1.1.1.40). Catalysed by malate dehydrogenase (oxaloacetate-decarboxylating)(NADP+): maeB (APL_0486).
* Sulfate <=> Adenylyl sulfate. ATP + Sulfate <=> Diphosphate + Adenylyl sulfate (R00529, EC 2.7.7.4). Catalysed by sulfate adenylyltransferase subunit 1: cysN (APL_1844).
* Sulfite <=> Hydrogen sulfide. Hydrogen sulfide + 3 NADP+ + 3 H2O <=> Sulfite + 3 NADPH + 3 H+ (R00858, EC 1.8.1.2). Catalysed by sulfite reductase (NADPH) flavoprotein alpha-component: cysJ (APL_1843); sulfite reductase (NADPH) hemoprotein beta-component: cysI (APL_1842).
* Dihydrolipoylprotein <=> Lipoylprotein. Dihydrolipoylprotein + NAD+ <=> Lipoylprotein + NADH + H+ (R03815, EC 1.8.1.4). Catalysed by dihydrolipoyl dehydrogenase: lpdA.
* sn-Glycerol 3-phosphate <=> 1-Acyl-sn-glycerol 3-phosphate. sn-Glycerol 3-phosphate + Acyl-CoA <=> 1-Acyl-sn-glycerol 3-phosphate + CoA (R00851, EC 2.3.1.15). Catalysed by glycerol-3-phosphate O-acyltransferase: plsB (APL_1107).
* 1-Acyl-sn-glycerol 3-phosphate <=> Phosphatidate. Phosphatidate + CoA <=> 1-Acyl-sn-glycerol 3-phosphate + Acyl-CoA (R02241, EC 2.3.1.51). Catalysed by 1-acyl-sn-glycerol-3-phosphate acyltransferase: plsC (APL_1488).
* 2,5-Dioxopentanoate <=> 2-Oxoglutarate. 2,5-Dioxopentanoate + NADP+ + H2O <=> 2-Oxoglutarate + NADPH + H+ (R00264, EC 1.2.1.3). Catalysed by aldehyde dehydrogenase (NAD+): aldA.
* (S)-1-Pyrroline-5-carboxylate <=> L-Proline. L-Proline + NAD+ <=> (S)-1-Pyrroline-5-carboxylate + NADH + H+ (R01248, EC 1.5.1.2). Catalysed by pyrroline-5-carboxylate reductase: proC.
* 1,6-Anhydro-N-acetyl-beta-muramate <=> N-Acetylmuramic acid 6-phosphate. ATP + 1,6-Anhydro-N-acetyl-beta-muramate + H2O <=> ADP + N-Acetylmuramic acid 6-phosphate (R12755, EC 2.7.1.170). Catalysed by anhydro-N-acetylmuramic acid kinase: anmK (APL_1535).
* L-Arogenate <=> L-Phenylalanine. L-Arogenate <=> L-Phenylalanine + H2O + CO2 (R00691, EC 4.2.1.51). Catalysed by chorismate mutase / prephenate dehydratase: pheA.
* N-Acetyl-D-glucosamine <=> N-Acetyl-D-glucosamine 6-phosphate. ATP + N-Acetyl-D-glucosamine <=> ADP + N-Acetyl-D-glucosamine 6-phosphate (R01201, EC 2.7.1.59). Catalysed by N-acetylglucosamine kinase: APL_0416.
* gamma-L-Glutamyl-L-cysteine <=> Glutathione. ATP + gamma-L-Glutamyl-L-cysteine + Glycine <=> ADP + Orthophosphate + Glutathione (R00497, EC 6.3.2.3). Catalysed by glutamate---cysteine ligase / glutathione synthase: gshA.
* Nitrite <=> Ammonia. Ammonia + 2 H2O + 6 Ferricytochrome c <=> Nitrite + 6 Ferrocytochrome c + 6 H+ (R05712, EC 1.7.2.2). Catalysed by nitrite reductase (cytochrome c-552): nrfA (APL_0100).
* Starch <=> D-Glucose 1-phosphate. Starch + Orthophosphate <=> Amylose + D-Glucose 1-phosphate (R02111, EC 2.4.1.1). Catalysed by glycogen phosphorylase: glgP (APL_0350), malP (APL_1232); 4-alpha-glucanotransferase: malQ (APL_1240); glycogen debranching enzyme: glgX (APL_0347).
* UDP-alpha-D-galactose <=> UDP-alpha-D-galactofuranose (R00505, EC 5.4.99.9). Catalysed by UDP-galactopyranose mutase: rfbD (APL_1467).
* Hexadecanoic acid <=> Palmitoyl-CoA. ATP + Hexadecanoic acid + CoA <=> AMP + Palmitoyl-CoA + Diphosphate (R01280, EC 6.2.1.3). Catalysed by long-chain-fatty-acid---CoA ligase: lcfA (APL_0397), APL_1413.
* D-Ribose 5-phosphate <=> 5-Phospho-alpha-D-ribose 1-diphosphate. ATP + D-Ribose 5-phosphate <=> AMP + 5-Phospho-alpha-D-ribose 1-diphosphate (R01049, EC 2.7.6.1). Catalysed by ribose-phosphate pyrophosphokinase: prsA (APL_0775).
* D-Ribose 5-phosphate + D-Glyceraldehyde 3-phosphate + L-Glutamine <=> Pyridoxal phosphate. D-Ribose 5-phosphate + D-Glyceraldehyde 3-phosphate + L-Glutamine <=> Pyridoxal phosphate + L-Glutamate + 3 H2O + Orthophosphate (R10089, EC 4.3.3.6). Catalysed by pyridoxal 5'-phosphate synthase pdxS subunit: pdxS (APL_0572); pyridoxal 5'-phosphate synthase pdxT subunit: pdxT (APL_0573).
* 2-Oxoadipate <=> Glutaryl-CoA. 2-Oxoadipate + CoA + NAD+ <=> Glutaryl-CoA + CO2 + NADH + H+ (R01933, EC 1.2.1.-). Catalysed by dihydrolipoyl dehydrogenase: lpdA; 2-oxoglutarate dehydrogenase E2 component (dihydrolipoamide succinyltransferase): sucB.
* Malonyl-[acyl-carrier protein] + Hexadecanoyl-[acp] <=> 3-Oxostearoyl-[acp]. Hexadecanoyl-[acp] + Malonyl-[acyl-carrier protein] <=> 3-Oxostearoyl-[acp] + Acyl-carrier protein + CO2 (R07762, EC 2.3.1.41). Catalysed by 3-oxoacyl-[acyl-carrier-protein] synthase I: fabB.
* 3-Oxostearoyl-[acp] <=> (3R)-3-Hydroxyoctadecanoyl-[acyl-carrier protein]. 3-Oxostearoyl-[acp] + NADPH + H+ <=> (3R)-3-Hydroxyoctadecanoyl-[acyl-carrier protein] + NADP+ (R07763, EC 1.1.1.100). Catalysed by 3-oxoacyl-[acyl-carrier protein] reductase: fabG.
* (3R)-3-Hydroxyoctadecanoyl-[acyl-carrier protein] <=> (2E)-Octadecenoyl-[acp]. (3R)-3-Hydroxyoctadecanoyl-[acyl-carrier protein] <=> (2E)-Octadecenoyl-[acp] + H2O (R07764, EC 2.3.1.-, 4.2.1.-). Catalysed by 3-hydroxyacyl-[acyl-carrier-protein] dehydratase: fabZ.
* (2E)-Octadecenoyl-[acp] <=> Octadecanoyl-[acyl-carrier protein]. (2E)-Octadecenoyl-[acp] + NADH + H+ <=> Octadecanoyl-[acyl-carrier protein] + NAD+ (R07765, EC 1.3.1.9). Catalysed by enoyl-[acyl-carrier protein] reductase I: fabI; enoyl-[acyl-carrier protein] reductase II: APL_0789.
* Retinol <=> Retinal. Retinol + NAD+ <=> Retinal + NADH + H+ (R02124, EC 1.1.1.1). Catalysed by S-(hydroxymethyl)glutathione dehydrogenase / alcohol dehydrogenase: adhC (APL_1208); alcohol dehydrogenase, propanol-preferring: adhI (APL_1959).
* CoA <=> Acyl-carrier protein. CoA + Apo-[acyl-carrier protein] <=> Adenosine 3',5'-bisphosphate + Acyl-carrier protein (R01625, EC 2.7.8.-). Catalysed by 4'-phosphopantetheinyl transferase: APL_1945.
* Acyl-carrier protein <=> Pantetheine 4'-phosphate. Acyl-carrier protein + H2O <=> Pantetheine 4'-phosphate + Apo-[acyl-carrier protein] (R01623, EC 3.1.4.14). Catalysed by acyl carrier protein phosphodiesterase: APL_1203.
* Pantetheine 4'-phosphate <=> Dephospho-CoA. Dephospho-CoA + H2O <=> Pantetheine 4'-phosphate + AMP (R03036, EC 3.6.1.9). Catalysed by nucleoside triphosphate diphosphatase: mazG (APL_0630).
* (S)-3-Hydroxybutanoyl-CoA <=> (R)-3-Hydroxybutanoyl-CoA (R03276, EC 5.1.2.3). Catalysed by 3-hydroxyacyl-CoA dehydrogenase / enoyl-CoA hydratase / 3-hydroxybutyryl-CoA epimerase: fadJ.
* Propanoyl-CoA <=> Propanoyl phosphate. Propanoyl-CoA + Orthophosphate <=> Propanoyl phosphate + CoA (R00921, EC 2.3.1.8). Catalysed by phosphate acetyltransferase: pta.
* Propanoyl-CoA <=> 2-Methylacetoacetyl-CoA. Propanoyl-CoA + Acetyl-CoA <=> CoA + 2-Methylacetoacetyl-CoA (R00927, EC 2.3.1.16). Catalysed by acetyl-CoA acyltransferase: fadI.
* Fumarate <=> L-Aspartate. L-Aspartate <=> Fumarate + Ammonia (R00490, EC 4.3.1.1). Catalysed by aspartate ammonia-lyase: aspA (APL_1091).
* L-Glutamate <=> D-Glutamate (R00260, EC 5.1.1.3). Catalysed by glutamate racemase: murI (APL_1841).
* L-Glutamate <=> (S)-1-Pyrroline-5-carboxylate. (S)-1-Pyrroline-5-carboxylate + NAD+ + 2 H2O <=> L-Glutamate + NADH + H+ (R00707, EC 1.2.1.88). Catalysed by RHH-type transcriptional regulator, proline utilization regulon repressor / proline dehydrogenase / delta 1-pyrroline-5-carboxylate dehydrogenase: putA.
* (4R)-4-Hydroxy-2-oxoglutarate <=> L-erythro-4-Hydroxyglutamate. L-erythro-4-Hydroxyglutamate + 2-Oxoglutarate <=> (4R)-4-Hydroxy-2-oxoglutarate + L-Glutamate (R05052, EC 2.6.1.1). Catalysed by aspartate aminotransferase: aspC.
* L-erythro-4-Hydroxyglutamate <=> L-1-Pyrroline-3-hydroxy-5-carboxylate. L-1-Pyrroline-3-hydroxy-5-carboxylate + NAD+ + 2 H2O <=> L-erythro-4-Hydroxyglutamate + NADH + H+ (R04444, EC 1.2.1.88). Catalysed by RHH-type transcriptional regulator, proline utilization regulon repressor / proline dehydrogenase / delta 1-pyrroline-5-carboxylate dehydrogenase: putA.
* L-erythro-4-Hydroxyglutamate <=> L-1-Pyrroline-3-hydroxy-5-carboxylate. L-1-Pyrroline-3-hydroxy-5-carboxylate + NADP+ + 2 H2O <=> L-erythro-4-Hydroxyglutamate + NADPH + H+ (R04445, EC 1.2.1.88). Catalysed by RHH-type transcriptional regulator, proline utilization regulon repressor / proline dehydrogenase / delta 1-pyrroline-5-carboxylate dehydrogenase: putA.
* L-erythro-4-Hydroxyglutamate <=> L-4-Hydroxyglutamate semialdehyde. L-erythro-4-Hydroxyglutamate + NADH + H+ <=> L-4-Hydroxyglutamate semialdehyde + NAD+ + H2O (R05051, EC 1.2.1.88). Catalysed by RHH-type transcriptional regulator, proline utilization regulon repressor / proline dehydrogenase / delta 1-pyrroline-5-carboxylate dehydrogenase: putA.
* Pyridoxine <=> Pyridoxine phosphate. ATP + Pyridoxine <=> ADP + Pyridoxine phosphate (R01909, EC 2.7.1.35). Catalysed by pyridoxine kinase: pdxY (APL_1485).
* Pyridoxine <=> Pyridoxine phosphate. Pyridoxine + Orthophosphate <=> Pyridoxine phosphate + H2O (R01911, EC 3.1.3.74). Catalysed by sugar-phosphatase / pyridoxal phosphatase: APL_0392.
* Ammonia <=> Hydroxylamine. Ammonia + NAD+ + H2O <=> Hydroxylamine + NADH + H+ (R00143, EC 1.7.99.1). Catalysed by hydroxylamine reductase: hcp (APL_1546).
* Ammonia <=> Carbamoyl phosphate. ATP + Ammonia + HCO3- <=> ADP + Carbamoyl phosphate + H2O (R00150, EC 2.7.2.2). Catalysed by carbamate kinase: arcC (APL_1318).
* Pyruvate <=> (S)-Lactate. (S)-Lactate + 2 Ferricytochrome c <=> Pyruvate + 2 Ferrocytochrome c + 2 H+ (R00196, EC 1.1.2.3). Catalysed by L-lactate dehydrogenase (cytochrome): lldD (APL_1849).
* Acetaldehyde <=> Acetate. Acetaldehyde + NAD+ + H2O <=> Acetate + NADH + H+ (R00710, EC 1.2.1.3). Catalysed by aldehyde dehydrogenase (NAD+): aldA.
* Acetyl phosphate <=> Acetate. Acetyl phosphate + H2O <=> Acetate + Orthophosphate (R00317, EC 3.6.1.7). Catalysed by acylphosphatase: APL_0143.
* Pyruvate <=> Acetyl-CoA. Pyruvate + CoA + NAD+ <=> Acetyl-CoA + CO2 + NADH + H+ (R00209, EC 1.2.1.104). Catalysed by pyruvate dehydrogenase E1 component: aceE (APL_0773); dihydrolipoyl dehydrogenase: lpdA; pyruvate dehydrogenase E2 component (dihydrolipoyllysine-residue acetyltransferase): aceF (APL_0772).

This pathway is Metabolic pathways - Actinobacillus pleuropneumoniae L20 (serotype 5b).
KEGG pathway apl01100
